Metabolic pathways - Streptomonospora litoralis (part 4 of 8)
KEGG pathway strr01100
Organism: Streptomonospora litoralis (Prokaryotes > Bacteria > Actinomycetota > Streptomonospora)
Derived from the reference map by orthology, which does not show that the pathway is active here.

Cobalamin biosynthesis, aerobic, uroporphyrinogen III => precorrin 2 => cobyrinate a,c-diamide (module M00925, partly present)
4. Precorrin 3B <=> Precorrin 4. S-Adenosyl-L-methionine + Precorrin 3B <=> S-Adenosyl-L-homocysteine + Precorrin 4 (R05180, EC 2.1.1.131). Catalysed by cobalt-precorrin 5A hydrolase / cobalt-factor III methyltransferase / precorrin-3B C17-methyltransferase: cbiH.
5. Precorrin 4 <=> Precorrin 5. S-Adenosyl-L-methionine + Precorrin 4 <=> S-Adenosyl-L-homocysteine + Precorrin 5 (R05181, EC 2.1.1.133). Catalysed by precorrin-4/cobalt-precorrin-4 C11-methyltransferase: cbiF.
6. Precorrin 5 <=> Precorrin 6X. Reaction R05219. No gene is listed for this step.
7. Precorrin 6X <=> Precorrin 6Y. Reaction R05150. No gene is listed for this step.
8. Precorrin 6Y <=> Precorrin 8X. 2 S-Adenosyl-L-methionine + Precorrin 6Y <=> 2 S-Adenosyl-L-homocysteine + Precorrin 8X + CO2 (R05149, EC 2.1.1.132). Catalysed by precorrin-6B C5,15-methyltransferase / cobalt-precorrin-6B C5,C15-methyltransferase: cobL.
9. Precorrin 8X <=> Hydrogenobyrinate (R05177, EC 5.4.99.61). Catalysed by precorrin-8X/cobalt-precorrin-8 methylmutase: cbiC.
10. Hydrogenobyrinate <=> Hydrogenobyrinate a,c diamide. Hydrogenobyrinate + 2 L-Glutamine + 2 ATP + 2 H2O <=> Hydrogenobyrinate a,c diamide + 2 Orthophosphate + 2 L-Glutamate + 2 ADP (R05224, EC 6.3.5.9). Catalysed by cobyrinic acid a,c-diamide synthase: cobB3.
11. Hydrogenobyrinate a,c diamide <=> Cob(II)yrinate a,c diamide. Hydrogenobyrinate a,c diamide + Cobalt ion + ATP + H2O <=> Cob(II)yrinate a,c diamide + Orthophosphate + ADP + H+ (R05227, EC 6.6.1.2). Catalysed by cobaltochelatase CobN: cobN (EKD16_18260).

De novo pyrimidine biosynthesis, glutamine (+ PRPP) => UMP (module M00051, partly present)
1. L-Glutamine <=> Carbamoyl phosphate. 2 ATP + L-Glutamine + HCO3- + H2O <=> 2 ADP + Orthophosphate + L-Glutamate + Carbamoyl phosphate (R00575, EC 6.3.5.5). Catalysed by carbamoyl-phosphate synthase large subunit: carB (EKD16_10235); carbamoyl-phosphate synthase small subunit: carA2 (EKD16_10230).
2. Carbamoyl phosphate <=> N-Carbamoyl-L-aspartate. Carbamoyl phosphate + L-Aspartate <=> Orthophosphate + N-Carbamoyl-L-aspartate (R01397, EC 2.1.3.2). Catalysed by aspartate carbamoyltransferase catalytic subunit: pyrB (EKD16_10220).
3. N-Carbamoyl-L-aspartate <=> (S)-Dihydroorotate. (S)-Dihydroorotate + H2O <=> N-Carbamoyl-L-aspartate (R01993, EC 3.5.2.3). Catalysed by dihydroorotase: pyrC1 (EKD16_10225), pyrC2 (EKD16_17125).
4. (S)-Dihydroorotate <=> Orotate. (S)-Dihydroorotate + Quinone <=> Orotate + Hydroquinone (R01868, EC 1.3.5.2). Catalysed by dihydroorotate dehydrogenase: pyrD2 (EKD16_16890). Alternatively: (S)-Dihydroorotate + NAD+ <=> Orotate + H+ + NADH (R01869, EC 1.3.1.14). Catalysed by dihydroorotate dehydrogenase electron transfer subunit: pyrK (EKD16_10240); dihydroorotate dehydrogenase (NAD+) catalytic subunit: pyrD1 (EKD16_10245).
5. Orotate + 5-Phospho-alpha-D-ribose 1-diphosphate <=> Orotidine 5'-phosphate. Orotidine 5'-phosphate + Diphosphate <=> Orotate + 5-Phospho-alpha-D-ribose 1-diphosphate (R01870, EC 2.4.2.10). Catalysed by orotate phosphoribosyltransferase: pyrE (EKD16_23925).
6. Orotidine 5'-phosphate <=> UMP. Orotidine 5'-phosphate <=> UMP + CO2 (R00965, EC 4.1.1.23). Catalysed by orotidine-5'-phosphate decarboxylase: pyrF (EKD16_10250).

Menaquinone biosynthesis, chorismate (+ polyprenyl-PP) => menaquinol (module M00116, partly present)
1. Chorismate <=> Isochorismate (R01717, EC 5.4.4.2). Catalysed by isochorismate synthase: dhbC (EKD16_14370); menaquinone-specific isochorismate synthase: pchA (EKD16_14000).
2. Isochorismate <=> 2-Succinyl-5-enolpyruvyl-6-hydroxy-3-cyclohexene-1-carboxylate. Isochorismate + 2-Oxoglutarate <=> 2-Succinyl-5-enolpyruvyl-6-hydroxy-3-cyclohexene-1-carboxylate + CO2 (R08165, EC 2.2.1.9). Catalysed by 2-succinyl-5-enolpyruvyl-6-hydroxy-3-cyclohexene-1-carboxylate synthase: menD (EKD16_14010).
3. 2-Succinyl-5-enolpyruvyl-6-hydroxy-3-cyclohexene-1-carboxylate <=> (1R,6R)-6-Hydroxy-2-succinylcyclohexa-2,4-diene-1-carboxylate. Reaction R08166. No gene is listed for this step.
4. (1R,6R)-6-Hydroxy-2-succinylcyclohexa-2,4-diene-1-carboxylate <=> 2-Succinylbenzoate. 2-Succinylbenzoate + H2O <=> (1R,6R)-6-Hydroxy-2-succinylcyclohexa-2,4-diene-1-carboxylate (R04031, EC 4.2.1.113). Catalysed by o-succinylbenzoate synthase: menC (EKD16_09620), EKD16_14015.
5. 2-Succinylbenzoate <=> 2-Succinylbenzoyl-CoA. ATP + 2-Succinylbenzoate + CoA <=> AMP + Diphosphate + 2-Succinylbenzoyl-CoA (R04030, EC 6.2.1.26). Catalysed by o-succinylbenzoate---CoA ligase: menE (EKD16_14025).
6. 2-Succinylbenzoyl-CoA <=> 1,4-Dihydroxy-2-naphthoyl-CoA. 2-Succinylbenzoyl-CoA <=> 1,4-Dihydroxy-2-naphthoyl-CoA + H2O (R07263, EC 4.1.3.36). Catalysed by naphthoate synthase: menB (EKD16_14020).
7. 1,4-Dihydroxy-2-naphthoyl-CoA <=> 1,4-Dihydroxy-2-naphthoate. Reaction R07262. No gene is listed for this step.
8. 1,4-Dihydroxy-2-naphthoate + all-trans-Polyprenyl diphosphate <=> Demethylmenaquinol. all-trans-Polyprenyl diphosphate + 1,4-Dihydroxy-2-naphthoate <=> Demethylmenaquinol + Diphosphate + CO2 (R10757, EC 2.5.1.74). Catalysed by 1,4-dihydroxy-2-naphthoate polyprenyltransferase: menA (EKD16_07255), EKD16_18825.
9. Demethylmenaquinol <=> Menaquinol. Demethylmenaquinol + S-Adenosyl-L-methionine <=> Menaquinol + S-Adenosyl-L-homocysteine (R09736, EC 2.1.1.163). Catalysed by demethylmenaquinone methyltransferase / 2-methoxy-6-polyprenyl-1,4-benzoquinol methylase: ubiE4 (EKD16_21440).

Thiamine biosynthesis, prokaryotes, AIR (+ DXP/glycine) => TMP/TPP (module M00895, partly present)
1. Sulfur-carrier protein <=> Adenylyl-[sulfur-carrier protein]. Reaction R07459. No gene is listed for this step.
2. Adenylyl-[sulfur-carrier protein] <=> Thiocarboxy-[sulfur-carrier protein]. [Enzyme]-S-sulfanylcysteine + Adenylyl-[sulfur-carrier protein] + Reduced acceptor <=> AMP + Thiocarboxy-[sulfur-carrier protein] + [Enzyme]-cysteine + Acceptor (R07461, EC 2.8.1.4). Catalysed by tRNA uracil 4-sulfurtransferase: thiI (EKD16_10125).
3. New starting compound: Glycine <=> Iminoglycine. Glycine + Oxygen <=> Iminoglycine + Hydrogen peroxide (R07463, EC 1.4.3.19). Catalysed by glycine oxidase: hcnC (EKD16_10160).
4. 1-Deoxy-D-xylulose 5-phosphate + Iminoglycine + Thiocarboxy-[sulfur-carrier protein] <=> 2-[(2R,5Z)-2-Carboxy-4-methylthiazol-5(2H)-ylidene]ethyl phosphate. 1-Deoxy-D-xylulose 5-phosphate + Iminoglycine + Thiocarboxy-[sulfur-carrier protein] <=> 2-[(2R,5Z)-2-Carboxy-4-methylthiazol-5(2H)-ylidene]ethyl phosphate + Sulfur-carrier protein + 2 H2O (R10247, EC 2.8.1.10). Catalysed by thiazole synthase: thiG (EKD16_10150).
5. 2-[(2R,5Z)-2-Carboxy-4-methylthiazol-5(2H)-ylidene]ethyl phosphate <=> 2-(2-Carboxy-4-methylthiazol-5-yl)ethyl phosphate. Reaction R09977. No gene is listed for this step.
6. New starting compound: Aminoimidazole ribotide <=> 4-Amino-2-methyl-5-(phosphooxymethyl)pyrimidine. Aminoimidazole ribotide + S-Adenosyl-L-methionine <=> 4-Amino-2-methyl-5-(phosphooxymethyl)pyrimidine + 5'-Deoxyadenosine + L-Methionine + Formate + CO (R03472, EC 4.1.99.17). Catalysed by phosphomethylpyrimidine synthase: thiC (EKD16_04295).
7. 4-Amino-2-methyl-5-(phosphooxymethyl)pyrimidine <=> 4-Amino-5-hydroxymethyl-2-methylpyrimidine diphosphate. ATP + 4-Amino-2-methyl-5-(phosphooxymethyl)pyrimidine <=> ADP + 4-Amino-5-hydroxymethyl-2-methylpyrimidine diphosphate (R04509, EC 2.7.4.7). Catalysed by hydroxymethylpyrimidine/phosphomethylpyrimidine kinase: thiD (EKD16_07020).
8. 4-Amino-5-hydroxymethyl-2-methylpyrimidine diphosphate + 2-(2-Carboxy-4-methylthiazol-5-yl)ethyl phosphate <=> Thiamin monophosphate. 4-Amino-5-hydroxymethyl-2-methylpyrimidine diphosphate + 2-(2-Carboxy-4-methylthiazol-5-yl)ethyl phosphate <=> Thiamin monophosphate + Diphosphate + CO2 (R10712, EC 2.5.1.3). Catalysed by thiamine-phosphate pyrophosphorylase: thiE (EKD16_10170).
9. Thiamin monophosphate <=> Thiamin diphosphate. ATP + Thiamin monophosphate <=> ADP + Thiamin diphosphate (R00617, EC 2.7.4.16). Catalysed by thiamine-monophosphate kinase: thiL (EKD16_19670).

Shikimate pathway, phosphoenolpyruvate + erythrose-4P => chorismate (module M00022, partly present)
1. Phosphoenolpyruvate + D-Erythrose 4-phosphate <=> 2-Dehydro-3-deoxy-D-arabino-heptonate 7-phosphate. Phosphoenolpyruvate + D-Erythrose 4-phosphate + H2O <=> 2-Dehydro-3-deoxy-D-arabino-heptonate 7-phosphate + Orthophosphate (R01826, EC 2.5.1.54). Catalysed by 3-deoxy-7-phosphoheptulonate synthase: aroH2 (EKD16_18435), aroG (EKD16_19975); 3-deoxy-7-phosphoheptulonate synthase: aroF (EKD16_10120).
2. 2-Dehydro-3-deoxy-D-arabino-heptonate 7-phosphate <=> 3-Dehydroquinate. 2-Dehydro-3-deoxy-D-arabino-heptonate 7-phosphate <=> 3-Dehydroquinate + Orthophosphate (R03083, EC 4.2.3.4). Catalysed by 3-dehydroquinate synthase: aroB (EKD16_10440).
3. 3-Dehydroquinate <=> 3-Dehydroshikimate. 3-Dehydroquinate <=> 3-Dehydroshikimate + H2O (R03084, EC 4.2.1.10). Catalysed by 3-dehydroquinate dehydratase II: yqhS (EKD16_13830).
4. 3-Dehydroshikimate <=> Shikimate. Reaction R02413. No gene is listed for this step.
5. Shikimate <=> Shikimate 3-phosphate. ATP + Shikimate <=> ADP + Shikimate 3-phosphate (R02412, EC 2.7.1.71). Catalysed by shikimate kinase: aroK (EKD16_10435).
6. Shikimate 3-phosphate <=> 5-O-(1-Carboxyvinyl)-3-phosphoshikimate. Phosphoenolpyruvate + Shikimate 3-phosphate <=> Orthophosphate + 5-O-(1-Carboxyvinyl)-3-phosphoshikimate (R03460, EC 2.5.1.19). Catalysed by 3-phosphoshikimate 1-carboxyvinyltransferase: aroA (EKD16_04270).
7. 5-O-(1-Carboxyvinyl)-3-phosphoshikimate <=> Chorismate. 5-O-(1-Carboxyvinyl)-3-phosphoshikimate <=> Chorismate + Orthophosphate (R01714, EC 4.2.3.5). Catalysed by chorismate synthase: aroC (EKD16_10430).

F420 biosynthesis, archaea (module M00378, partly present)
1. 5-Amino-6-(1-D-ribitylamino)uracil <=> 5-Amino-5-(4-hydroxybenzyl)-6-(D-ribitylimino)-5,6-dihydrouracil. 5-Amino-6-(1-D-ribitylamino)uracil + L-Tyrosine + S-Adenosyl-L-methionine <=> 5-Amino-5-(4-hydroxybenzyl)-6-(D-ribitylimino)-5,6-dihydrouracil + Iminoglycine + L-Methionine + 5'-Deoxyadenosine (R12161, EC 2.5.1.147). Catalysed by FO synthase: mqnE (EKD16_20105).
2. 5-Amino-5-(4-hydroxybenzyl)-6-(D-ribitylimino)-5,6-dihydrouracil <=> 7,8-Didemethyl-8-hydroxy-5-deazariboflavin. 5-Amino-5-(4-hydroxybenzyl)-6-(D-ribitylimino)-5,6-dihydrouracil + S-Adenosyl-L-methionine <=> 7,8-Didemethyl-8-hydroxy-5-deazariboflavin + Ammonia + L-Methionine + 5'-Deoxyadenosine (R12162, EC 4.3.1.32). Catalysed by FO synthase: mqnE.
3. New starting compound: (2S)-2-Phospholactate <=> (2S)-Lactyl-2-diphospho-5'-guanosine. (2S)-2-Phospholactate + GTP <=> (2S)-Lactyl-2-diphospho-5'-guanosine + Diphosphate (R09397, EC 2.7.7.68). Catalysed by 2-phospho-L-lactate/phosphoenolpyruvate guanylyltransferase: cofC1 (EKD16_05935).
4. (2S)-Lactyl-2-diphospho-5'-guanosine + 7,8-Didemethyl-8-hydroxy-5-deazariboflavin <=> Coenzyme F420-0. 7,8-Didemethyl-8-hydroxy-5-deazariboflavin + (2S)-Lactyl-2-diphospho-5'-guanosine <=> Coenzyme F420-0 + GMP (R09398, EC 2.7.8.28). Catalysed by LPPG:FO 2-phospho-L-lactate transferase: cofD (EKD16_04585).
5. Coenzyme F420-0 <=> Coenzyme F420-1. Coenzyme F420-0 + GTP + L-Glutamate <=> Coenzyme F420-1 + GDP + Orthophosphate (R09399, EC 6.3.2.31). Catalysed by dehydro coenzyme F420 reductase / coenzyme F420-0:L-glutamate ligase / coenzyme F420-1:gamma-L-glutamate ligase: fbiB (EKD16_04580).
6. Coenzyme F420-1 <=> Coenzyme F420. Coenzyme F420-1 + GTP + L-Glutamate <=> Coenzyme F420 + GDP + Orthophosphate (R09400, EC 6.3.2.34). Catalysed by dehydro coenzyme F420 reductase / coenzyme F420-0:L-glutamate ligase / coenzyme F420-1:gamma-L-glutamate ligase: fbiB.

NAD biosynthesis, tryptophan => quinolinate => NAD (module M00912, partly present)
1. L-Tryptophan <=> L-Formylkynurenine. L-Tryptophan + Oxygen <=> L-Formylkynurenine (R00678, EC 1.13.11.11). Catalysed by tryptophan 2,3-dioxygenase: kynA (EKD16_16955).
2. L-Formylkynurenine <=> L-Kynurenine. Reaction R01959. No gene is listed for this step.
3. L-Kynurenine <=> 3-Hydroxy-L-kynurenine. Reaction R01960. No gene is listed for this step.
4. 3-Hydroxy-L-kynurenine <=> 3-Hydroxyanthranilate. 3-Hydroxy-L-kynurenine + H2O <=> 3-Hydroxyanthranilate + L-Alanine (R02668, EC 3.7.1.3). Catalysed by kynureninase: kynU (EKD16_16950).
5. 3-Hydroxyanthranilate <=> 2-Amino-3-carboxymuconate semialdehyde. Reaction R02665. No gene is listed for this step.
6. 2-Amino-3-carboxymuconate semialdehyde <=> Quinolinate. Quinolinate + H2O <=> 2-Amino-3-carboxymuconate semialdehyde (R04293). Non-enzymatic.
7. Quinolinate <=> Nicotinate D-ribonucleotide. Reaction R03348 (nadB), as in step 3 of module M00115.
8. Nicotinate D-ribonucleotide <=> Deamino-NAD+. Reaction R03005 (nadD), as in step 4 of module M00115.
9. Deamino-NAD+ <=> NAD+. Reaction R00257 (nadE), as in step 5 of module M00115.

Methylcitrate cycle (module M00982, partly present)
1. Oxaloacetate + Propanoyl-CoA <=> 2-Methylcitrate. Reaction R00931. No gene is listed for this step.
2. 2-Methylcitrate <=> 2-Methyl-trans-aconitate. Reaction R11263. No gene is listed for this step.
3. 2-Methyl-trans-aconitate <=> (Z)-But-2-ene-1,2,3-tricarboxylate. Reaction R11264. No gene is listed for this step.
4. (Z)-But-2-ene-1,2,3-tricarboxylate <=> (2S,3R)-3-Hydroxybutane-1,2,3-tricarboxylate. (2S,3R)-3-Hydroxybutane-1,2,3-tricarboxylate <=> (Z)-But-2-ene-1,2,3-tricarboxylate + H2O (R04425, EC 4.2.1.99). Catalysed by aconitate hydratase A / 2-methylisocitrate dehydratase: acnA.
5. (2S,3R)-3-Hydroxybutane-1,2,3-tricarboxylate <=> Succinate. (2S,3R)-3-Hydroxybutane-1,2,3-tricarboxylate <=> Pyruvate + Succinate (R00409, EC 4.1.3.30). Catalysed by isocitrate/methylisocitrate lyase: icl.
6. Succinate <=> Fumarate. Reaction R02164 (sdhA, frdA, frdB1, frdB2, EKD16_03760), as in step 8 of module M00009.
7. Fumarate <=> (S)-Malate. Reaction R01082 (fumC), as in step 9 of module M00009.
8. (S)-Malate <=> Oxaloacetate. Reaction R00342 (mdh), as in step 10 of module M00009.

Trehalose biosynthesis, D-glucose-1P => trehalose (module M00565, partly present)
1. D-Glucose 1-phosphate <=> ADP-glucose. Reaction R00948. No gene is listed for this step.
2. ADP-glucose <=> Amylose. Reaction R02421. No gene is listed for this step.
3. Amylose <=> Starch (R02110, EC 2.4.1.18). Catalysed by 1,4-alpha-glucan branching enzyme: glgB (EKD16_05660).
4. Starch <=> Maltodextrin. Starch + n H2O <=> (n+1) Maltodextrin (R11261, EC 3.2.1.68). Catalysed by isoamylase: glgX (EKD16_14540).
5. Maltodextrin <=> 1-alpha-D-[(1->4)-alpha-D-Glucosyl](n-1)-alpha-D-glucopyranoside (R01824, EC 5.4.99.15). Catalysed by (1->4)-alpha-D-glucan 1-alpha-D-glucosylmutase: treY (EKD16_13825).
6. 1-alpha-D-[(1->4)-alpha-D-Glucosyl](n-1)-alpha-D-glucopyranoside <=> alpha,alpha-Trehalose. 1-alpha-D-[(1->4)-alpha-D-Glucosyl](n-1)-alpha-D-glucopyranoside + H2O <=> alpha,alpha-Trehalose + Maltodextrin (R11256, EC 3.2.1.141). Catalysed by maltooligosyltrehalose trehalohydrolase: treZ (EKD16_13815).

Fatty acid biosynthesis, initiation (module M00082, partly present)
1. Acetyl-CoA <=> Malonyl-CoA. ATP + Acetyl-CoA + HCO3- <=> ADP + Orthophosphate + Malonyl-CoA (R00742, EC 6.4.1.2). Catalysed by acetyl-CoA carboxylase biotin carboxyl carrier protein: EKD16_04325; acetyl-CoA/propionyl-CoA/long-chain acyl-CoA carboxylase, biotin carboxylase, biotin carboxyl carrier protein: cfiB.
2. Malonyl-CoA <=> Malonyl-[acyl-carrier protein]. Malonyl-CoA + Acyl-carrier protein <=> CoA + Malonyl-[acyl-carrier protein] (R01626, EC 2.3.1.39). Catalysed by [acyl-carrier-protein] S-malonyltransferase: fabD (EKD16_15115).
3. From the substrate of step 1: Acetyl-CoA <=> Acetyl-[acyl-carrier protein]. Reaction R01624. No gene is listed for this step.
4. Acetyl-[acyl-carrier protein] + Malonyl-[acyl-carrier protein] <=> Acetoacetyl-[acp]. Acetyl-[acyl-carrier protein] + Malonyl-[acyl-carrier protein] <=> Acetoacetyl-[acp] + CO2 + Acyl-carrier protein (R04355, EC 2.3.1.179). Catalysed by 3-oxoacyl-[acyl-carrier-protein] synthase II: fabF1 (EKD16_15130), fabF2 (EKD16_15750).
* Alternative to steps 3-4: Acetyl-CoA + Malonyl-[acyl-carrier protein] <=> Acetoacetyl-[acp]. Acetyl-CoA + Malonyl-[acyl-carrier protein] <=> Acetoacetyl-[acp] + CoA + CO2 (R10707, EC 2.3.1.180). Catalysed by 3-oxoacyl-[acyl-carrier-protein] synthase III: fabH1 (EKD16_04050), fabH2 (EKD16_15120), nphT7 (EKD16_15680).

Molybdenum cofactor biosynthesis, GTP => molybdenum cofactor (module M00880, partly present)
1. GTP <=> (8S)-3',8-Cyclo-7,8-dihydroguanosine 5'-triphosphate. GTP + S-Adenosyl-L-methionine + Reduced acceptor <=> (8S)-3',8-Cyclo-7,8-dihydroguanosine 5'-triphosphate + 5'-Deoxyadenosine + L-Methionine + Acceptor (R09394, EC 4.1.99.22). Catalysed by GTP 3',8-cyclase: moaA (EKD16_11520).
2. (8S)-3',8-Cyclo-7,8-dihydroguanosine 5'-triphosphate <=> Precursor Z. (8S)-3',8-Cyclo-7,8-dihydroguanosine 5'-triphosphate + H2O <=> Precursor Z + Diphosphate (R11372, EC 4.6.1.17). Catalysed by cyclic pyranopterin monophosphate synthase: moaC2 (EKD16_20500).
3. Precursor Z <=> Molybdopterin. Precursor Z + 2 Thiocarboxy-[sulfur-carrier protein] <=> Molybdopterin + 2 Sulfur-carrier protein (R09395, EC 2.8.1.12). Catalysed by molybdopterin synthase catalytic subunit: moaE1 (EKD16_04215).
4. Molybdopterin <=> Adenylated molybdopterin. Reaction R09726. No gene is listed for this step.
5. Adenylated molybdopterin <=> Molybdoenzyme molybdenum cofactor. Adenylated molybdopterin + Molybdate <=> Molybdoenzyme molybdenum cofactor + AMP + H2O (R09735, EC 2.10.1.1). Catalysed by molybdopterin molybdotransferase: moeA1 (EKD16_15390), moeA2 (EKD16_20505).

Betaine degradation, bacteria, betaine => pyruvate (module M00975, partly present)
1. Betaine <=> N,N-Dimethylglycine. Reaction R13016. No gene is listed for this step.
2. N,N-Dimethylglycine <=> Sarcosine. N,N-Dimethylglycine + Tetrahydrofolate + Oxygen <=> Sarcosine + 5,10-Methylenetetrahydrofolate + Hydrogen peroxide (R01564, EC 1.5.3.10). Catalysed by dimethylglycine oxidase: mlr2 (EKD16_17065).
3. Sarcosine <=> Glycine. Sarcosine + H2O + Oxygen <=> Glycine + Formaldehyde + Hydrogen peroxide (R00610, EC 1.5.3.1). Catalysed by sarcosine oxidase: soxA (EKD16_17070).
4. Glycine <=> L-Serine. 5,10-Methylenetetrahydrofolate + Glycine + H2O <=> Tetrahydrofolate + L-Serine (R00945, EC 2.1.2.1). Catalysed by glycine hydroxymethyltransferase: glyA2 (EKD16_19990).
5. L-Serine <=> Pyruvate. L-Serine <=> Pyruvate + Ammonia (R00220, EC 4.3.1.17, 4.3.1.19). Catalysed by L-serine dehydratase: sdaA (EKD16_19995); threonine dehydratase: psdht1 (EKD16_04995), psdht2 (EKD16_13390), tdcB (EKD16_13440).

Ergothioneine biosynthesis, bacteria, histidine => ergothioneine (module M01062, partly present)
1. L-Glutamate + L-Cysteine <=> gamma-L-Glutamyl-L-cysteine. ATP + L-Glutamate + L-Cysteine <=> ADP + Orthophosphate + gamma-L-Glutamyl-L-cysteine (R00894, EC 6.3.2.2). Catalysed by glutamate---cysteine ligase: gshA (EKD16_07220); glutamate---cysteine ligase / carboxylate-amine ligase: ybdK1 (EKD16_03085), ybdK2 (EKD16_15035).
2. New starting compound: L-Histidine <=> Hercynine. L-Histidine + 3 S-Adenosyl-L-methionine + H+ <=> Hercynine + 3 S-Adenosyl-L-homocysteine (R01169, EC 2.1.1.44). Catalysed by L-histidine Nalpha-methyltransferase: egtD (EKD16_07235).
3. gamma-L-Glutamyl-L-cysteine + Hercynine <=> gamma-L-Glutamyl-S-(hercyn-2-yl)-L-cysteine S-oxide. Hercynine + gamma-L-Glutamyl-L-cysteine + Oxygen <=> gamma-L-Glutamyl-S-(hercyn-2-yl)-L-cysteine S-oxide + H2O (R11013, EC 1.14.99.50). Catalysed by gamma-glutamyl hercynylcysteine S-oxide synthase: egtB (EKD16_07225).
4. gamma-L-Glutamyl-S-(hercyn-2-yl)-L-cysteine S-oxide <=> S-(Hercyn-2-yl)-L-cysteine S-oxide. gamma-L-Glutamyl-S-(hercyn-2-yl)-L-cysteine S-oxide + H2O <=> S-(Hercyn-2-yl)-L-cysteine S-oxide + L-Glutamate (R11021, EC 3.5.1.118). Catalysed by gamma-glutamyl hercynylcysteine S-oxide hydrolase: egtC (EKD16_07230).
5. S-(Hercyn-2-yl)-L-cysteine S-oxide <=> Ergothioneine. Reaction R11023. No gene is listed for this step.

Phenylalanine biosynthesis, chorismate => phenylpyruvate => phenylalanine (module M00024, partly present)
1. Chorismate <=> Prephenate (R01715, EC 5.4.99.5). Catalysed by chorismate mutase: EKD16_10655; chorismate mutase: aroH1 (EKD16_11120).
2. Prephenate <=> Phenylpyruvate. Prephenate <=> Phenylpyruvate + H2O + CO2 (R01373, EC 4.2.1.51). Catalysed by prephenate dehydratase: pheA (EKD16_00440).
3. Phenylpyruvate <=> L-Phenylalanine. L-Phenylalanine + 2-Oxoglutarate <=> Phenylpyruvate + L-Glutamate (R00694, EC 2.6.1.1, 2.6.1.9). Catalysed by aspartate aminotransferase: EKD16_07000, EKD16_21115; histidinol-phosphate aminotransferase: hisC, cobD, pat.

Tyrosine biosynthesis, chorismate => HPP => tyrosine (module M00025, partly present)
1. Chorismate <=> Prephenate. Reaction R01715 (EKD16_10655, aroH1), as in step 1 of module M00024.
2. Prephenate <=> 3-(4-Hydroxyphenyl)pyruvate. Prephenate + NAD+ <=> 3-(4-Hydroxyphenyl)pyruvate + CO2 + NADH + H+ (R01728, EC 1.3.1.12). Catalysed by prephenate dehydrogenase: EKD16_11125.
3. 3-(4-Hydroxyphenyl)pyruvate <=> L-Tyrosine. L-Tyrosine + 2-Oxoglutarate <=> 3-(4-Hydroxyphenyl)pyruvate + L-Glutamate (R00734, EC 2.6.1.1, 2.6.1.9). Catalysed by aspartate aminotransferase: EKD16_07000, EKD16_21115; histidinol-phosphate aminotransferase: hisC, cobD, pat.

GABA (gamma-Aminobutyrate) shunt (module M00027, partly present)
1. L-Glutamate <=> 4-Aminobutanoate. Reaction R00261. No gene is listed for this step.
2. 4-Aminobutanoate <=> Succinate semialdehyde. 4-Aminobutanoate + 2-Oxoglutarate <=> Succinate semialdehyde + L-Glutamate (R01648, EC 2.6.1.19). Catalysed by 4-aminobutyrate aminotransferase: argD2 (EKD16_19415), gabT (EKD16_24230).
3. Succinate semialdehyde <=> Succinate. Succinate semialdehyde + NAD+ + H2O <=> Succinate + NADH + H+ (R00713, EC 1.2.1.16). Catalysed by succinate-semialdehyde dehydrogenase / glutarate-semialdehyde dehydrogenase: gabD1 (EKD16_02920), gabD4 (EKD16_24225). Alternatively: Succinate semialdehyde + NADP+ + H2O <=> Succinate + NADPH + H+ (R00714, EC 1.2.1.16, 1.2.1.79). Catalysed by succinate-semialdehyde dehydrogenase / glutarate-semialdehyde dehydrogenase: gabD1, gabD4.

Glucuronate degradation, glucuronate => pyruvate + glyceraldehyde-3P (module M00061, partly present)
1. D-Glucuronate <=> D-Fructuronate. Reaction R01482. No gene is listed for this step.
2. D-Fructuronate <=> D-Mannonate. D-Mannonate + NAD+ <=> D-Fructuronate + NADH + H+ (R02454, EC 1.1.1.57). Catalysed by fructuronate reductase: por (EKD16_23025).
3. D-Mannonate <=> 2-Dehydro-3-deoxy-D-gluconate. Reaction R05606. No gene is listed for this step.
4. 2-Dehydro-3-deoxy-D-gluconate <=> 2-Dehydro-3-deoxy-6-phospho-D-gluconate. ATP + 2-Dehydro-3-deoxy-D-gluconate <=> ADP + 2-Dehydro-3-deoxy-6-phospho-D-gluconate (R01541, EC 2.7.1.45). Catalysed by 2-dehydro-3-deoxygluconokinase: kdgK1 (EKD16_06115), kdgK2 (EKD16_09460), kdgK3 (EKD16_17120).
5. 2-Dehydro-3-deoxy-6-phospho-D-gluconate <=> Pyruvate + D-Glyceraldehyde 3-phosphate. Reaction R05605 (dgoA, eda), as in step 4 of module M00008.

ADP-LDmanHep biosynthesis, sedoheptulose-7P => ADP-LDmanHep (module M00064, partly present)
1. Sedoheptulose 7-phosphate <=> D-glycero-beta-D-manno-Heptose 7-phosphate (R05645, EC 5.3.1.28). Catalysed by D-sedoheptulose 7-phosphate isomerase: gmhA1 (EKD16_08750), gmhA2 (EKD16_08760), gmhA3 (EKD16_13620).
2. D-glycero-beta-D-manno-Heptose 7-phosphate <=> D-glycero-beta-D-manno-Heptose 1,7-bisphosphate. ATP + D-glycero-beta-D-manno-Heptose 7-phosphate <=> ADP + D-glycero-beta-D-manno-Heptose 1,7-bisphosphate (R05646, EC 2.7.1.167). Catalysed by D-beta-D-heptose 7-phosphate kinase / D-beta-D-heptose 1-phosphate adenosyltransferase: hldE (EKD16_13615).
3. D-glycero-beta-D-manno-Heptose 1,7-bisphosphate <=> D-glycero-beta-D-manno-Heptose 1-phosphate. Reaction R05647. No gene is listed for this step.
4. D-glycero-beta-D-manno-Heptose 1-phosphate <=> ADP-D-glycero-beta-D-manno-heptose. ATP + D-glycero-beta-D-manno-Heptose 1-phosphate <=> Diphosphate + ADP-D-glycero-beta-D-manno-heptose (R05644, EC 2.7.7.70). Catalysed by D-beta-D-heptose 7-phosphate kinase / D-beta-D-heptose 1-phosphate adenosyltransferase: hldE; D-glycero-beta-D-manno-heptose 1-phosphate adenylyltransferase: EKD16_17960.
5. ADP-D-glycero-beta-D-manno-heptose <=> ADP-L-glycero-beta-D-manno-heptose. Reaction R05176. No gene is listed for this step.

C1-unit interconversion, prokaryotes (module M00140, partly present)
1. Tetrahydrofolate <=> 5,10-Methylenetetrahydrofolate. Reaction R00945 (glyA2), as in step 4 of module M00975.
2. 5,10-Methylenetetrahydrofolate <=> 5,10-Methenyltetrahydrofolate. 5,10-Methylenetetrahydrofolate + NADP+ <=> 5,10-Methenyltetrahydrofolate + NADPH (R01220, EC 1.5.1.5). Catalysed by methylenetetrahydrofolate dehydrogenase (NADP+) / methenyltetrahydrofolate cyclohydrolase: folD (EKD16_03040).
3. 5,10-Methenyltetrahydrofolate <=> 10-Formyltetrahydrofolate. 5,10-Methenyltetrahydrofolate + H2O <=> 10-Formyltetrahydrofolate + H+ (R01655, EC 3.5.4.9). Catalysed by methylenetetrahydrofolate dehydrogenase (NADP+) / methenyltetrahydrofolate cyclohydrolase: folD.
4. 10-Formyltetrahydrofolate <=> Tetrahydrofolate. Reaction R00943. No gene is listed for this step.

Histidine degradation, histidine => N-formiminoglutamate => glutamate (module M00045, partly present)
1. L-Histidine <=> Urocanate. L-Histidine <=> Urocanate + Ammonia (R01168, EC 4.3.1.3). Catalysed by histidine ammonia-lyase: hutH (EKD16_16305).
2. Urocanate <=> 4-Imidazolone-5-propanoate. 4-Imidazolone-5-propanoate <=> Urocanate + H2O (R02914, EC 4.2.1.49). Catalysed by urocanate hydratase: hutU (EKD16_16300).
3. 4-Imidazolone-5-propanoate <=> N-Formimino-L-glutamate. 4-Imidazolone-5-propanoate + H2O <=> N-Formimino-L-glutamate (R02288, EC 3.5.2.7). Catalysed by imidazolonepropionase: hutI1 (EKD16_07485), hutI2 (EKD16_16285).
4. N-Formimino-L-glutamate <=> N-Formyl-L-glutamate. Reaction R02286. No gene is listed for this step.
5. N-Formyl-L-glutamate <=> L-Glutamate. Reaction R00525. No gene is listed for this step.

Assimilatory sulfate reduction, sulfate => H2S (module M00176, partly present)
1. Sulfate <=> Adenylyl sulfate. ATP + Sulfate <=> Diphosphate + Adenylyl sulfate (R00529, EC 2.7.7.4). Catalysed by sulfate adenylyltransferase subunit 1: cysNC (EKD16_20315); sulfate adenylyltransferase subunit 2: cysD (EKD16_20320); sulfate adenylyltransferase: sat_cysC (EKD16_20255).
2. Adenylyl sulfate <=> 3'-Phosphoadenylyl sulfate. Reaction R00509. No gene is listed for this step.
3. 3'-Phosphoadenylyl sulfate <=> Sulfite. Thioredoxin + 3'-Phosphoadenylyl sulfate <=> Thioredoxin disulfide + Sulfite + Adenosine 3',5'-bisphosphate (R02021, EC 1.8.4.8). Catalysed by phosphoadenosine phosphosulfate reductase: cysH (EKD16_14515).
4. Sulfite <=> Hydrogen sulfide. Hydrogen sulfide + 6 Oxidized ferredoxin + 3 H2O <=> Sulfite + 6 Reduced ferredoxin + 6 H+ (R00859, EC 1.8.7.1). Catalysed by sulfite reductase (ferredoxin): sir (EKD16_14505).

Isoleucine biosynthesis, pyruvate => 2-oxobutanoate (module M00535, partly present)
1. Pyruvate <=> (R)-2-Methylmalate. Reaction R07399. No gene is listed for this step.
2. (R)-2-Methylmalate <=> 2-Methylmaleate. (R)-2-Methylmalate <=> 2-Methylmaleate + H2O (R03896, EC 4.2.1.35). Catalysed by 3-isopropylmalate/(R)-2-methylmalate dehydratase large subunit: leuC; 3-isopropylmalate/(R)-2-methylmalate dehydratase small subunit: leuD.
3. 2-Methylmaleate <=> D-erythro-3-Methylmalate. 2-Methylmaleate + H2O <=> D-erythro-3-Methylmalate (R03898, EC 4.2.1.35). Catalysed by 3-isopropylmalate/(R)-2-methylmalate dehydratase large subunit: leuC; 3-isopropylmalate/(R)-2-methylmalate dehydratase small subunit: leuD.
4. D-erythro-3-Methylmalate <=> 2-Oxobutanoate. 2-Oxobutanoate + CO2 + NADH + H+ <=> D-erythro-3-Methylmalate + NAD+ (R00994, EC 1.1.1.85). Catalysed by 3-isopropylmalate dehydrogenase: leuB.

dTDP-L-megosamine biosynthesis (module M00800, partly present)
1. dTDP-4-oxo-6-deoxy-D-glucose <=> dTDP-3,4-dioxo-2,6-dideoxy-D-glucose. dTDP-4-oxo-6-deoxy-D-glucose <=> dTDP-3,4-dioxo-2,6-dideoxy-D-glucose + H2O (R05518, EC 4.2.1.159). Catalysed by dTDP-4-dehydro-6-deoxy-alpha-D-glucopyranose 2,3-dehydratase: EKD16_15560.
2. dTDP-3,4-dioxo-2,6-dideoxy-D-glucose <=> dTDP-3-amino-2,3,6-trideoxy-4-keto-D-glucose. dTDP-3,4-dioxo-2,6-dideoxy-D-glucose + L-Glutamate <=> dTDP-3-amino-2,3,6-trideoxy-4-keto-D-glucose + 2-Oxoglutarate (R06631, EC 2.6.1.-). Catalysed by dTDP-3-amino-2,3,6-trideoxy-4-keto-D-glucose/dTDP-3-amino-3,4,6-trideoxy-alpha-D-glucose/dTDP-2,6-dideoxy-D-kanosamine transaminase: fdtB (EKD16_15580).
3. dTDP-3-amino-2,3,6-trideoxy-4-keto-D-glucose <=> dTDP-3-N,N-dimethylamino-2,3,6-trideoxy-4-keto-D-glucose. Reaction R11045. No gene is listed for this step.
4. dTDP-3-N,N-dimethylamino-2,3,6-trideoxy-4-keto-D-glucose <=> dTDP-3-N,N-dimethylamino-4-oxo-2,3,6-trideoxy-L-allose (R11046, EC 5.1.3.-). Catalysed by 5-epimerase: novW (EKD16_15530).
5. dTDP-3-N,N-dimethylamino-4-oxo-2,3,6-trideoxy-L-allose <=> dTDP-L-megosamine. Reaction R11047. No gene is listed for this step.

Guanine ribonucleotide degradation, GMP => Urate (module M00959, partly present)
1. GMP <=> Guanosine. GMP + H2O <=> Guanosine + Orthophosphate (R01227, EC 3.1.3.5). Catalysed by 5'-nucleotidase: nagD.
2. Guanosine <=> Guanine. Guanosine + Orthophosphate <=> Guanine + alpha-D-Ribose 1-phosphate (R02147, EC 2.4.2.1). Catalysed by purine-nucleoside phosphorylase: punA1, punA2; purine-nucleoside/S-methyl-5'-thioadenosine phosphorylase / adenosine deaminase: yfiH.
3. Guanine <=> Xanthine. Reaction R01676. No gene is listed for this step.
4. Xanthine <=> Urate. Reaction R02103 (xdhA, hcrB1, hcrB2, cutS2), as in step 7 of module M00958.

Thiamine salvage pathway, HMP/HET => TMP (module M00899, partly present)
1. 5-(2-Hydroxyethyl)-4-methylthiazole <=> 4-Methyl-5-(2-phosphooxyethyl)thiazole. Reaction R04448. No gene is listed for this step.
2. New starting compound: 4-Amino-5-hydroxymethyl-2-methylpyrimidine <=> 4-Amino-2-methyl-5-(phosphooxymethyl)pyrimidine. ATP + 4-Amino-5-hydroxymethyl-2-methylpyrimidine <=> ADP + 4-Amino-2-methyl-5-(phosphooxymethyl)pyrimidine (R03471, EC 2.7.1.49). Catalysed by hydroxymethylpyrimidine/phosphomethylpyrimidine kinase: thiD.
3. 4-Amino-2-methyl-5-(phosphooxymethyl)pyrimidine <=> 4-Amino-5-hydroxymethyl-2-methylpyrimidine diphosphate. Reaction R04509 (thiD), as in step 7 of module M00895.
4. 4-Amino-5-hydroxymethyl-2-methylpyrimidine diphosphate + 4-Methyl-5-(2-phosphooxyethyl)thiazole <=> Thiamin monophosphate. 4-Amino-5-hydroxymethyl-2-methylpyrimidine diphosphate + 4-Methyl-5-(2-phosphooxyethyl)thiazole <=> Diphosphate + Thiamin monophosphate (R03223, EC 2.5.1.3). Catalysed by thiamine-phosphate pyrophosphorylase: thiE.

GABA biosynthesis, eukaryotes, putrescine => GABA (module M00135, partly present)
1. Putrescine <=> N-Acetylputrescine. Reaction R01156. No gene is listed for this step.
